Transport, periplasmatic in Escherichia coli KTE75 (part 1 of 5)
Subsystem of AGORA2 Escherichia coli KTE75, a genome-scale metabolic model of Escherichia coli KTE75, version 2.01. It holds 1157 reactions.

1. 1,5-Diaminopentane diffusion extracellular to periplasm
   1,5-Diaminopentane [extracellular space] ⇌ 1,5-Diaminopentane [periplasm]

2. Lysine/Cadaverine antiporter, periplasmatic
   1,5-Diaminopentane [cytosol] + H+ [periplasm] + L-lysine [periplasm] ⇌ 1,5-Diaminopentane [periplasm] + H+ [cytosol] + L-lysine [cytosol]

3. L-lysine reversible transport via proton symport, periplasmatic
   H+ [periplasm] + L-lysine [periplasm] ⇌ H+ [cytosol] + L-lysine [cytosol]

4. L-lysine transport out via proton antiport (cytoplasm to extracellular), periplasmatic
   H+ [periplasm] + L-lysine [cytosol] → H+ [cytosol] + L-lysine [periplasm]

5. L-lysine diffusion extracellular to periplasm
   L-lysine [extracellular space] ⇌ L-lysine [periplasm]

6. 1,5-Diaminopentane (cadaverine) export, periplasmatic
   1,5-Diaminopentane [cytosol] → 1,5-Diaminopentane [periplasm]

7. 1-hydroxy S-ibuprofen-glucuronide diffusion extracellular to periplasm
   1-hydroxy S-ibuprofen-glucuronide [extracellular space] ⇌ 1-hydroxy S-ibuprofen-glucuronide [periplasm]

8. Glucuronate transport in via proton symport (in),1-hydroxy S-ibuprofen-glucuronide, periplasmatic
   1-hydroxy S-ibuprofen-glucuronide [periplasm] + H+ [periplasm] → 1-hydroxy S-ibuprofen-glucuronide [cytosol] + H+ [cytosol]

9. beta-glucuronidase reaction product export,1-hydroxy S-ibuprofen, periplasmatic
   1-hydroxy S-ibuprofen [cytosol] → 1-hydroxy S-ibuprofen [periplasm]

10. 1-hydroxy S-ibuprofen diffusion extracellular to periplasm
   1-hydroxy S-ibuprofen [extracellular space] ⇌ 1-hydroxy S-ibuprofen [periplasm]

11. 1-OH-midazolam-glucuronide diffusion extracellular to periplasm
   1-OH-midazolam-glucuronide [extracellular space] ⇌ 1-OH-midazolam-glucuronide [periplasm]

12. Glucuronate transport in via proton symport 1-OH-midazolam-glucuronide, periplasmatic
   1-OH-midazolam-glucuronide [periplasm] + H+ [periplasm] → 1-OH-midazolam-glucuronide [cytosol] + H+ [cytosol]

13. beta-glucuronidase reaction product export 1-OH-midazolam, periplasmatic
   1-OH-midazolam [cytosol] → 1-OH-midazolam [periplasm]

14. 1-OH-midazolam diffusion extracellular to periplasm
   1-OH-midazolam [extracellular space] ⇌ 1-OH-midazolam [periplasm]

15. 2-Dehydro-3-deoxy-D-gluconate diffusion extracellular to periplasm
   2-Dehydro-3-deoxy-D-gluconate [extracellular space] ⇌ 2-Dehydro-3-deoxy-D-gluconate [periplasm]

16. 2-dehydro-3-deoxy-D-gluconate transport via proton symport, reversible, periplasmatic
   2-Dehydro-3-deoxy-D-gluconate [periplasm] + H+ [periplasm] ⇌ 2-Dehydro-3-deoxy-D-gluconate [cytosol] + H+ [cytosol]

17. 2-Demethylmenaquinone 8 diffusion extracellular to periplasm
   2-Demethylmenaquinone 8 [extracellular space] ⇌ 2-Demethylmenaquinone 8 [periplasm]

18. 2-Demethylmenaquinone 8 uptake via ABC transporter, periplasmatic
   2-Demethylmenaquinone 8 [periplasm] + ATP [cytosol] + H2O [cytosol] → 2-Demethylmenaquinone 8 [cytosol] + ADP [cytosol] + H+ [cytosol] + phosphate [cytosol]

19. 2-hydroxy-atorvastatin-acyl-glucuronide diffusion extracellular to periplasm
   2-hydroxy-atorvastatin-acyl-glucuronide [extracellular space] ⇌ 2-hydroxy-atorvastatin-acyl-glucuronide [periplasm]

20. Glucuronate transport in via proton symport 2-hydroxy-atorvastatin-acyl-glucuronide, periplasmatic
   2-hydroxy-atorvastatin-acyl-glucuronide [periplasm] + H+ [periplasm] → 2-hydroxy-atorvastatin-acyl-glucuronide [cytosol] + H+ [cytosol]

21. beta-glucuronidase reaction product export 2-hydroxy-atorvastatin-acid / ortho-hydroxy-atorvastatin acid, periplasmatic
   2-hydroxy-atorvastatin-acid / ortho-hydroxy-atorvastatin acid [cytosol] → 2-hydroxy-atorvastatin-acid / ortho-hydroxy-atorvastatin acid [periplasm]

22. 2-hydroxy-atorvastatin-acid / ortho-hydroxy-atorvastatin acid diffusion extracellular to periplasm
   2-hydroxy-atorvastatin-acid / ortho-hydroxy-atorvastatin acid [extracellular space] ⇌ 2-hydroxy-atorvastatin-acid / ortho-hydroxy-atorvastatin acid [periplasm]

23. 2-hydroxy-atorvastatin-lactone-glucuronide diffusion extracellular to periplasm
   2-hydroxy-atorvastatin-lactone-glucuronide [extracellular space] ⇌ 2-hydroxy-atorvastatin-lactone-glucuronide [periplasm]

24. Glucuronate transport in via proton symport 2-hydroxy-atorvastatin-lactone-glucuronide, periplasmatic
   2-hydroxy-atorvastatin-lactone-glucuronide [periplasm] + H+ [periplasm] → 2-hydroxy-atorvastatin-lactone-glucuronide [cytosol] + H+ [cytosol]

25. beta-glucuronidase reaction product export 2-hydroxy-atorvastatin-lactone / ortho-hydroxy-atorvastatin lactone, periplasmatic
   2-hydroxy-atorvastatin-lactone / ortho-hydroxy-atorvastatin lactone [cytosol] → 2-hydroxy-atorvastatin-lactone / ortho-hydroxy-atorvastatin lactone [periplasm]

26. 2-hydroxy-atorvastatin-lactone / ortho-hydroxy-atorvastatin lactone diffusion extracellular to periplasm
   2-hydroxy-atorvastatin-lactone / ortho-hydroxy-atorvastatin lactone [extracellular space] ⇌ 2-hydroxy-atorvastatin-lactone / ortho-hydroxy-atorvastatin lactone [periplasm]

27. 2-hydroxy S-ibuprofen-glucuronide diffusion extracellular to periplasm
   2-hydroxy S-ibuprofen-glucuronide [extracellular space] ⇌ 2-hydroxy S-ibuprofen-glucuronide [periplasm]

28. Glucuronate transport in via proton symport (in),2-hydroxy S-ibuprofen-glucuronide, periplasmatic
   2-hydroxy S-ibuprofen-glucuronide [periplasm] + H+ [periplasm] → 2-hydroxy S-ibuprofen-glucuronide [cytosol] + H+ [cytosol]

29. beta-glucuronidase reaction product export,2-hydroxy-S-ibuprofen, periplasmatic
   2-hydroxy-S-ibuprofen [cytosol] → 2-hydroxy-S-ibuprofen [periplasm]

30. 2-hydroxy-S-ibuprofen diffusion extracellular to periplasm
   2-hydroxy-S-ibuprofen [extracellular space] ⇌ 2-hydroxy-S-ibuprofen [periplasm]

31. 2-Hydroxyphenylacetate diffusion extracellular to periplasm
   2-Hydroxyphenylacetate [extracellular space] ⇌ 2-Hydroxyphenylacetate [periplasm]

32. 2-Hydroxyphenylacetate transport in via proton symport reversible, periplasmatic
   2-Hydroxyphenylacetate [periplasm] + H+ [periplasm] ⇌ 2-Hydroxyphenylacetate [cytosol] + H+ [cytosol]

33. 2-Oxobutanoate diffusion extracellular to periplasm
   2-Oxobutanoate [extracellular space] ⇌ 2-Oxobutanoate [periplasm]

34. 2-Oxobutanoate transport via proton symport, reversible, periplasmatic
   2-Oxobutanoate [periplasm] + H+ [periplasm] ⇌ 2-Oxobutanoate [cytosol] + H+ [cytosol]

35. 2-Hydroxy Carbamazepine Glucuronide diffusion extracellular to periplasm
   2-Hydroxy Carbamazepine Glucuronide [extracellular space] ⇌ 2-Hydroxy Carbamazepine Glucuronide [periplasm]

36. Glucuronate transport in via proton symport 2-Hydroxy Carbamazepine Glucuronide, periplasmatic
   2-Hydroxy Carbamazepine Glucuronide [periplasm] + H+ [periplasm] → 2-Hydroxy Carbamazepine Glucuronide [cytosol] + H+ [cytosol]

37. beta-glucuronidase reaction product export 2-Hydroxycarbamazepine, periplasmatic
   2-Hydroxycarbamazepine [cytosol] → 2-Hydroxycarbamazepine [periplasm]

38. 2-Hydroxycarbamazepine diffusion extracellular to periplasm
   2-Hydroxycarbamazepine [extracellular space] ⇌ 2-Hydroxycarbamazepine [periplasm]

39. 2-Hydroxymetronidazole Glucuronide diffusion extracellular to periplasm
   2-Hydroxymetronidazole Glucuronide [extracellular space] ⇌ 2-Hydroxymetronidazole Glucuronide [periplasm]

40. Glucuronate transport in via proton symport 2-Hydroxymetronidazole Glucuronide, periplasmatic
   2-Hydroxymetronidazole Glucuronide [periplasm] + H+ [periplasm] → 2-Hydroxymetronidazole Glucuronide [cytosol] + H+ [cytosol]

41. beta-glucuronidase reaction product export 2-Hydroxymetronidazole, periplasmatic
   2-Hydroxymetronidazole [cytosol] → 2-Hydroxymetronidazole [periplasm]

42. 2-Hydroxymetronidazole diffusion extracellular to periplasm
   2-Hydroxymetronidazole [extracellular space] ⇌ 2-Hydroxymetronidazole [periplasm]

43. 3-hydroxy S-ibuprofen-glucuronide diffusion extracellular to periplasm
   3-hydroxy S-ibuprofen-glucuronide [extracellular space] ⇌ 3-hydroxy S-ibuprofen-glucuronide [periplasm]

44. Glucuronate transport in via proton symport (in),3-hydroxy S-ibuprofen-glucuronide, periplasmatic
   3-hydroxy S-ibuprofen-glucuronide [periplasm] + H+ [periplasm] → 3-hydroxy S-ibuprofen-glucuronide [cytosol] + H+ [cytosol]

45. beta-glucuronidase reaction product export,3-hydroxy S-ibuprofen, periplasmatic
   3-hydroxy S-ibuprofen [cytosol] → 3-hydroxy S-ibuprofen [periplasm]

46. 3-hydroxy S-ibuprofen diffusion extracellular to periplasm
   3-hydroxy S-ibuprofen [extracellular space] ⇌ 3-hydroxy S-ibuprofen [periplasm]

47. beta-glucuronidase reaction product export 3-methoxy-acetaminophen, periplasmatic
   3-methoxy-acetaminophen [cytosol] → 3-methoxy-acetaminophen [periplasm]

48. 3-methoxy-acetaminophen diffusion extracellular to periplasm
   3-methoxy-acetaminophen [extracellular space] ⇌ 3-methoxy-acetaminophen [periplasm]

49. 3-Hydroxy Carbamazepine Glucuronide diffusion extracellular to periplasm
   3-Hydroxy Carbamazepine Glucuronide [extracellular space] ⇌ 3-Hydroxy Carbamazepine Glucuronide [periplasm]

50. Glucuronate transport in via proton symport 3-Hydroxy Carbamazepine Glucuronide, periplasmatic
   3-Hydroxy Carbamazepine Glucuronide [periplasm] + H+ [periplasm] → 3-Hydroxy Carbamazepine Glucuronide [cytosol] + H+ [cytosol]

51. beta-glucuronidase reaction product export 3-Hydroxycarbamazepine, periplasmatic
   3-Hydroxycarbamazepine [cytosol] → 3-Hydroxycarbamazepine [periplasm]

52. 3-Hydroxycarbamazepine diffusion extracellular to periplasm
   3-Hydroxycarbamazepine [extracellular space] ⇌ 3-Hydroxycarbamazepine [periplasm]

53. 3-Hydroxydesloratadine Glucuronide diffusion extracellular to periplasm
   3-Hydroxydesloratadine Glucuronide [extracellular space] ⇌ 3-Hydroxydesloratadine Glucuronide [periplasm]

54. Glucuronate transport in via proton symport 3-Hydroxydesloratadine Glucuronide, periplasmatic
   3-Hydroxydesloratadine Glucuronide [periplasm] + H+ [periplasm] → 3-Hydroxydesloratadine Glucuronide [cytosol] + H+ [cytosol]

55. beta-glucuronidase reaction product export 3-Hydroxydesloratadine, periplasmatic
   3-Hydroxydesloratadine [cytosol] → 3-Hydroxydesloratadine [periplasm]

56. 3-Hydroxydesloratadine diffusion extracellular to periplasm
   3-Hydroxydesloratadine [extracellular space] ⇌ 3-Hydroxydesloratadine [periplasm]

57. 3-Hydroxy N-Desethylamiodarone Glucuronide (3-Hydroxy_MDEA_Glc) (M15) diffusion extracellular to periplasm
   3-Hydroxy N-Desethylamiodarone Glucuronide (3-Hydroxy_MDEA_Glc) (M15) [extracellular space] ⇌ 3-Hydroxy N-Desethylamiodarone Glucuronide (3-Hydroxy_MDEA_Glc) (M15) [periplasm]

58. Glucuronate transport in via proton symport 3-Hydroxy N-Desethylamiodarone Glucuronide (3-Hydroxy_MDEA_Glc) (M15), periplasmatic
   3-Hydroxy N-Desethylamiodarone Glucuronide (3-Hydroxy_MDEA_Glc) (M15) [periplasm] + H+ [periplasm] → 3-Hydroxy N-Desethylamiodarone Glucuronide (3-Hydroxy_MDEA_Glc) (M15) [cytosol] + H+ [cytosol]

59. beta-glucuronidase reaction product export 3-Hydroxy N-Desethylamiodarone (3-Hydroxy_MDEA) (M8), periplasmatic
   3-Hydroxy N-Desethylamiodarone (3-Hydroxy_MDEA) (M8) [cytosol] → 3-Hydroxy N-Desethylamiodarone (3-Hydroxy_MDEA) (M8) [periplasm]

60. 3-Hydroxy N-Desethylamiodarone (3-Hydroxy_MDEA) (M8) diffusion extracellular to periplasm
   3-Hydroxy N-Desethylamiodarone (3-Hydroxy_MDEA) (M8) [extracellular space] ⇌ 3-Hydroxy N-Desethylamiodarone (3-Hydroxy_MDEA) (M8) [periplasm]

61. 3-Hydroxymorphinan O-Glucuronide diffusion extracellular to periplasm
   3-Hydroxymorphinan O-Glucuronide [extracellular space] ⇌ 3-Hydroxymorphinan O-Glucuronide [periplasm]

62. Glucuronate transport in via proton symport 3-Hydroxymorphinan O-Glucuronide, periplasmatic
   3-Hydroxymorphinan O-Glucuronide [periplasm] + H+ [periplasm] → 3-Hydroxymorphinan O-Glucuronide [cytosol] + H+ [cytosol]

63. beta-glucuronidase reaction product export 3-Hydroxymorphinan, periplasmatic
   3-Hydroxymorphinan [cytosol] → 3-Hydroxymorphinan [periplasm]

64. 3-Hydroxymorphinan diffusion extracellular to periplasm
   3-Hydroxymorphinan [extracellular space] ⇌ 3-Hydroxymorphinan [periplasm]

65. 4-Aminobutanoate diffusion extracellular to periplasm
   4-Aminobutanoate [extracellular space] ⇌ 4-Aminobutanoate [periplasm]

66. 4-aminobutyrate reversible transport in via proton symport, irreversible, periplasmatic
   4-Aminobutanoate [periplasm] + H+ [periplasm] → 4-Aminobutanoate [cytosol] + H+ [cytosol]

67. 4-aminobutyrate/glutamate antiport, periplasmatic
   4-Aminobutanoate [cytosol] + L-glutamate [periplasm] ⇌ 4-Aminobutanoate [periplasm] + L-glutamate [cytosol]

68. 4-Aminobenzoate diffusion extracellular to periplasm
   4-Aminobenzoate [extracellular space] ⇌ 4-Aminobenzoate [periplasm]

69. 4-aminobenzoic acid transport via proton symport, periplasmatic
   4-Aminobenzoate [periplasm] + H+ [periplasm] → 4-Aminobenzoate [cytosol] + H+ [cytosol]

70. 4-Dehydroxytempol 1-O-Glucuronide diffusion extracellular to periplasm
   4-Dehydroxytempol 1-O-Glucuronide [extracellular space] ⇌ 4-Dehydroxytempol 1-O-Glucuronide [periplasm]

71. Glucuronate transport in via proton symport 4-Dehydroxytempol 1-O-Glucuronide, periplasmatic
   4-Dehydroxytempol 1-O-Glucuronide [periplasm] + H+ [periplasm] → 4-Dehydroxytempol 1-O-Glucuronide [cytosol] + H+ [cytosol]

72. beta-glucuronidase reaction product export 4-Dehydroxytempol, periplasmatic
   4-Dehydroxytempol [cytosol] → 4-Dehydroxytempol [periplasm]

73. 4-Dehydroxytempol diffusion extracellular to periplasm
   4-Dehydroxytempol [extracellular space] ⇌ 4-Dehydroxytempol [periplasm]

74. 4-OH-midazolam-glucuronide diffusion extracellular to periplasm
   4-OH-midazolam-glucuronide [extracellular space] ⇌ 4-OH-midazolam-glucuronide [periplasm]

75. Glucuronate transport in via proton symport 4-OH-midazolam-glucuronide, periplasmatic
   4-OH-midazolam-glucuronide [periplasm] + H+ [periplasm] → 4-OH-midazolam-glucuronide [cytosol] + H+ [cytosol]

76. beta-glucuronidase reaction product export 4-OH-midazolam, periplasmatic
   4-OH-midazolam [cytosol] → 4-OH-midazolam [periplasm]

77. 4-OH-midazolam diffusion extracellular to periplasm
   4-OH-midazolam [extracellular space] ⇌ 4-OH-midazolam [periplasm]

78. 4-Hydroxydiclofenac Glucuronide diffusion extracellular to periplasm
   4-Hydroxydiclofenac Glucuronide [extracellular space] ⇌ 4-Hydroxydiclofenac Glucuronide [periplasm]

79. Glucuronate transport in via proton symport 4-Hydroxydiclofenac Glucuronide, periplasmatic
   4-Hydroxydiclofenac Glucuronide [periplasm] + H+ [periplasm] → 4-Hydroxydiclofenac Glucuronide [cytosol] + H+ [cytosol]

80. beta-glucuronidase reaction product export 4-Hydroxydiclofenac, periplasmatic
   4-Hydroxydiclofenac [cytosol] → 4-Hydroxydiclofenac [periplasm]

81. 4-Hydroxydiclofenac diffusion extracellular to periplasm
   4-Hydroxydiclofenac [extracellular space] ⇌ 4-Hydroxydiclofenac [periplasm]

82. 4-Hydroxybenzyl Ketoprofen Glucuronide diffusion extracellular to periplasm
   4-Hydroxybenzyl Ketoprofen Glucuronide [extracellular space] ⇌ 4-Hydroxybenzyl Ketoprofen Glucuronide [periplasm]

83. Glucuronate transport in via proton symport 4-Hydroxybenzyl Ketoprofen Glucuronide, periplasmatic
   4-Hydroxybenzyl Ketoprofen Glucuronide [periplasm] + H+ [periplasm] → 4-Hydroxybenzyl Ketoprofen Glucuronide [cytosol] + H+ [cytosol]

84. beta-glucuronidase reaction product export 4-Hydroxybenzyl Ketoprofen, periplasmatic
   4-Hydroxybenzyl Ketoprofen [cytosol] → 4-Hydroxybenzyl Ketoprofen [periplasm]

85. 4-Hydroxybenzyl Ketoprofen diffusion extracellular to periplasm
   4-Hydroxybenzyl Ketoprofen [extracellular space] ⇌ 4-Hydroxybenzyl Ketoprofen [periplasm]

86. 4-Hydroxy Levamisole Glucuronide diffusion extracellular to periplasm
   4-Hydroxy Levamisole Glucuronide [extracellular space] ⇌ 4-Hydroxy Levamisole Glucuronide [periplasm]

87. Glucuronate transport in via proton symport 4-Hydroxy Levamisole Glucuronide, periplasmatic
   4-Hydroxy Levamisole Glucuronide [periplasm] + H+ [periplasm] → 4-Hydroxy Levamisole Glucuronide [cytosol] + H+ [cytosol]

88. beta-glucuronidase reaction product export 4-Hydroxy Levamisole (M1), periplasmatic
   4-Hydroxy Levamisole (M1) [cytosol] → 4-Hydroxy Levamisole (M1) [periplasm]

89. 4-Hydroxy Levamisole (M1) diffusion extracellular to periplasm
   4-Hydroxy Levamisole (M1) [extracellular space] ⇌ 4-Hydroxy Levamisole (M1) [periplasm]

90. 4-Hydroxymethamphetamine Glucuronide diffusion extracellular to periplasm
   4-Hydroxymethamphetamine Glucuronide [extracellular space] ⇌ 4-Hydroxymethamphetamine Glucuronide [periplasm]

91. Glucuronate transport in via proton symport 4-Hydroxymethamphetamine Glucuronide, periplasmatic
   4-Hydroxymethamphetamine Glucuronide [periplasm] + H+ [periplasm] → 4-Hydroxymethamphetamine Glucuronide [cytosol] + H+ [cytosol]

92. beta-glucuronidase reaction product export 4-Hydroxymethamphetamine, periplasmatic
   4-Hydroxymethamphetamine [cytosol] → 4-Hydroxymethamphetamine [periplasm]

93. 4-Hydroxymethamphetamine diffusion extracellular to periplasm
   4-Hydroxymethamphetamine [extracellular space] ⇌ 4-Hydroxymethamphetamine [periplasm]

94. 4-Hydroxypropranolol Glucuronide diffusion extracellular to periplasm
   4-Hydroxypropranolol Glucuronide [extracellular space] ⇌ 4-Hydroxypropranolol Glucuronide [periplasm]

95. Glucuronate transport in via proton symport 4-Hydroxypropranolol Glucuronide, periplasmatic
   4-Hydroxypropranolol Glucuronide [periplasm] + H+ [periplasm] → 4-Hydroxypropranolol Glucuronide [cytosol] + H+ [cytosol]

96. beta-glucuronidase reaction product export 4-Hydroxypropanolol, periplasmatic
   4-Hydroxypropanolol [cytosol] → 4-Hydroxypropanolol [periplasm]

97. 4-Hydroxypropanolol diffusion extracellular to periplasm
   4-Hydroxypropanolol [extracellular space] ⇌ 4-Hydroxypropanolol [periplasm]

98. 4-Hydroxy Triazolam Glucuronide diffusion extracellular to periplasm
   4-Hydroxy Triazolam Glucuronide [extracellular space] ⇌ 4-Hydroxy Triazolam Glucuronide [periplasm]

99. Glucuronate transport in via proton symport 4-Hydroxy Triazolam Glucuronide, periplasmatic
   4-Hydroxy Triazolam Glucuronide [periplasm] + H+ [periplasm] → 4-Hydroxy Triazolam Glucuronide [cytosol] + H+ [cytosol]

100. beta-glucuronidase reaction product export 4-Hydroxytriazolam, periplasmatic
   4-Hydroxytriazolam [cytosol] → 4-Hydroxytriazolam [periplasm]

101. 4-Hydroxytriazolam diffusion extracellular to periplasm
   4-Hydroxytriazolam [extracellular space] ⇌ 4-Hydroxytriazolam [periplasm]

102. 4-Hydroxyvoriconazole Glucuronide diffusion extracellular to periplasm
   4-Hydroxyvoriconazole Glucuronide [extracellular space] ⇌ 4-Hydroxyvoriconazole Glucuronide [periplasm]

103. Glucuronate transport in via proton symport 4-Hydroxyvoriconazole Glucuronide, periplasmatic
   4-Hydroxyvoriconazole Glucuronide [periplasm] + H+ [periplasm] → 4-Hydroxyvoriconazole Glucuronide [cytosol] + H+ [cytosol]

104. beta-glucuronidase reaction product export 4-Hydroxyvoriconazole, periplasmatic
   4-Hydroxyvoriconazole [cytosol] → 4-Hydroxyvoriconazole [periplasm]

105. 4-Hydroxyvoriconazole diffusion extracellular to periplasm
   4-Hydroxyvoriconazole [extracellular space] ⇌ 4-Hydroxyvoriconazole [periplasm]

106. 5-aminosalicylic acid (Mesalamine) diffusion extracellular to periplasm
   5-Aminosalicylic Acid (Mesalamine) [extracellular space] ⇌ 5-Aminosalicylic Acid (Mesalamine) [periplasm]

107. 5-aminosalicylic acid permease, periplasmatic
   5-Aminosalicylic Acid (Mesalamine) [periplasm] ⇌ 5-Aminosalicylic Acid (Mesalamine) [cytosol]

108. 5-Fluorouracil diffusion extracellular to periplasm
   5-Fluorouracil [extracellular space] ⇌ 5-Fluorouracil [periplasm]

109. 5-Fluorouracil transport via Faciliated Diffusion, periplasmatic
   5-Fluorouracil [periplasm] ⇌ 5-Fluorouracil [cytosol]

110. 5-Methyltetrahydrofolate diffusion extracellular to periplasm
   5-Methyltetrahydrofolate [extracellular space] ⇌ 5-Methyltetrahydrofolate [periplasm]

111. 5-hydroxy-fluvastatin-glucuronide diffusion extracellular to periplasm
   5-hydroxy-fluvastatin-glucuronide [extracellular space] ⇌ 5-hydroxy-fluvastatin-glucuronide [periplasm]

112. Glucuronate transport in via proton symport 5-hydroxy-fluvastatin-glucuronide, periplasmatic
   5-hydroxy-fluvastatin-glucuronide [periplasm] + H+ [periplasm] → 5-hydroxy-fluvastatin-glucuronide [cytosol] + H+ [cytosol]

113. beta-glucuronidase reaction product export 5-hydroxy-fluvastatin, periplasmatic
   5-hydroxy-fluvastatin [cytosol] → 5-hydroxy-fluvastatin [periplasm]

114. 5-hydroxy-fluvastatin diffusion extracellular to periplasm
   5-hydroxy-fluvastatin [extracellular space] ⇌ 5-hydroxy-fluvastatin [periplasm]

115. 5-Hydroxy-Sulfapyridine-O-Glucuronide diffusion extracellular to periplasm
   5-Hydroxy-Sulfapyridine-O-Glucuronide [extracellular space] ⇌ 5-Hydroxy-Sulfapyridine-O-Glucuronide [periplasm]

116. Glucuronate transport in via proton symport 5-Hydroxy-Sulfapyridine-O-Glucuronide, periplasmatic
   5-Hydroxy-Sulfapyridine-O-Glucuronide [periplasm] + H+ [periplasm] → 5-Hydroxy-Sulfapyridine-O-Glucuronide [cytosol] + H+ [cytosol]

117. beta-glucuronidase reaction product export 5-Hydroxy-Sulfapyridine, periplasmatic
   5-Hydroxy-Sulfapyridine [cytosol] → 5-Hydroxy-Sulfapyridine [periplasm]

118. 5-Hydroxy-Sulfapyridine diffusion extracellular to periplasm
   5-Hydroxy-Sulfapyridine [extracellular space] ⇌ 5-Hydroxy-Sulfapyridine [periplasm]

119. 6-beta-OH-gliclazide-glucuronide diffusion extracellular to periplasm
   6-beta-OH-gliclazide-glucuronide [extracellular space] ⇌ 6-beta-OH-gliclazide-glucuronide [periplasm]

120. Glucuronate transport in via proton symport 6-beta-OH-gliclazide-glucuronide, periplasmatic
   6-beta-OH-gliclazide-glucuronide [periplasm] + H+ [periplasm] → 6-beta-OH-gliclazide-glucuronide [cytosol] + H+ [cytosol]

121. beta-glucuronidase reaction product export 6-beta-OH-gliclazide, periplasmatic
   6-beta-OH-gliclazide [cytosol] → 6-beta-OH-gliclazide [periplasm]

122. 6-beta-OH-gliclazide diffusion extracellular to periplasm
   6-beta-OH-gliclazide [extracellular space] ⇌ 6-beta-OH-gliclazide [periplasm]

123. 6-hydroxy-fluvastatin-glucuronide diffusion extracellular to periplasm
   6-hydroxy-fluvastatin-glucuronide [extracellular space] ⇌ 6-hydroxy-fluvastatin-glucuronide [periplasm]

124. Glucuronate transport in via proton symport 6-hydroxy-fluvastatin-glucuronide, periplasmatic
   6-hydroxy-fluvastatin-glucuronide [periplasm] + H+ [periplasm] → 6-hydroxy-fluvastatin-glucuronide [cytosol] + H+ [cytosol]

125. beta-glucuronidase reaction product export 6-hydroxy-fluvastatin, periplasmatic
   6-hydroxy-fluvastatin [cytosol] → 6-hydroxy-fluvastatin [periplasm]

126. 6-hydroxy-fluvastatin diffusion extracellular to periplasm
   6-hydroxy-fluvastatin [extracellular space] ⇌ 6-hydroxy-fluvastatin [periplasm]

127. 7-Aminoclonazepam diffusion extracellular to periplasm
   7-Aminoclonazepam [extracellular space] ⇌ 7-Aminoclonazepam [periplasm]

128. 7-beta-OH-gliclazide-glucuronide diffusion extracellular to periplasm
   7-beta-OH-gliclazide-glucuronide [extracellular space] ⇌ 7-beta-OH-gliclazide-glucuronide [periplasm]

129. Glucuronate transport in via proton symport (in),7-beta-OH-gliclazide-glucuronide, periplasmatic
   7-beta-OH-gliclazide-glucuronide [periplasm] + H+ [periplasm] → 7-beta-OH-gliclazide-glucuronide [cytosol] + H+ [cytosol]

130. beta-glucuronidase reaction product export,7-beta-OH-gliclazide, periplasmatic
   7-beta-OH-gliclazide [cytosol] → 7-beta-OH-gliclazide [periplasm]

131. 7-beta-OH-gliclazide diffusion extracellular to periplasm
   7-beta-OH-gliclazide [extracellular space] ⇌ 7-beta-OH-gliclazide [periplasm]

132. 7-Dehydrochenodeoxycholate diffusion extracellular to periplasm
   7-Dehydrochenodeoxycholate [extracellular space] ⇌ 7-Dehydrochenodeoxycholate [periplasm]

133. 3alpha,12alpha-Dihydroxy-7-oxo-5beta-cholanate diffusion extracellular to periplasm
   3alpha,12alpha-Dihydroxy-7-oxo-5beta-cholanate [extracellular space] ⇌ 3alpha,12alpha-Dihydroxy-7-oxo-5beta-cholanate [periplasm]

134. Bile acid transport, 7-Dehydrocholate, periplasmatic
   3alpha,12alpha-Dihydroxy-7-oxo-5beta-cholanate [periplasm] + H+ [periplasm] ⇌ 3alpha,12alpha-Dihydroxy-7-oxo-5beta-cholanate [cytosol] + H+ [cytosol]

135. 7-hydroxy-Efavirenz Glucuronide diffusion extracellular to periplasm
   7-hydroxy-Efavirenz Glucuronide [extracellular space] ⇌ 7-hydroxy-Efavirenz Glucuronide [periplasm]

136. Glucuronate transport in via proton symport 7-hydroxy-Efavirenz Glucuronide, periplasmatic
   7-hydroxy-Efavirenz Glucuronide [periplasm] + H+ [periplasm] → 7-hydroxy-Efavirenz Glucuronide [cytosol] + H+ [cytosol]

137. beta-glucuronidase reaction product export 7-hydroxy-Efavirenz, periplasmatic
   7-hydroxy-Efavirenz [cytosol] → 7-hydroxy-Efavirenz [periplasm]

138. 7-hydroxy-Efavirenz diffusion extracellular to periplasm
   7-hydroxy-Efavirenz [extracellular space] ⇌ 7-hydroxy-Efavirenz [periplasm]

139. 8,14-Dihydroxyefavirenz Glucuronide diffusion extracellular to periplasm
   8,14-Dihydroxyefavirenz Glucuronide [extracellular space] ⇌ 8,14-Dihydroxyefavirenz Glucuronide [periplasm]

140. Glucuronate transport in via proton symport 8 14-Dihydroxyefavirenz Glucuronide, periplasmatic
   8,14-Dihydroxyefavirenz Glucuronide [periplasm] + H+ [periplasm] → 8,14-Dihydroxyefavirenz Glucuronide [cytosol] + H+ [cytosol]

141. beta-glucuronidase reaction product export 8 14-Dihydroxyefavirenz, periplasmatic
   8,14-Dihydroxyefavirenz [cytosol] → 8,14-Dihydroxyefavirenz [periplasm]

142. 8,14-Dihydroxyefavirenz diffusion extracellular to periplasm
   8,14-Dihydroxyefavirenz [extracellular space] ⇌ 8,14-Dihydroxyefavirenz [periplasm]

143. 8-hydroxy-Efavirenz Glucuronide diffusion extracellular to periplasm
   8-hydroxy-Efavirenz Glucuronide [extracellular space] ⇌ 8-hydroxy-Efavirenz Glucuronide [periplasm]

144. Glucuronate transport in via proton symport 8-hydroxy-Efavirenz Glucuronide, periplasmatic
   8-hydroxy-Efavirenz Glucuronide [periplasm] + H+ [periplasm] → 8-hydroxy-Efavirenz Glucuronide [cytosol] + H+ [cytosol]

145. beta-glucuronidase reaction product export 8-hydroxy-Efavirenz, periplasmatic
   8-hydroxy-Efavirenz [cytosol] → 8-hydroxy-Efavirenz [periplasm]

146. 8-hydroxy-Efavirenz diffusion extracellular to periplasm
   8-hydroxy-Efavirenz [extracellular space] ⇌ 8-hydroxy-Efavirenz [periplasm]

147. N-Acetyl-5-Aminosalicylic Acid permease, periplasmatic
   N-Acetyl-5-Aminosalicylic Acid [cytosol] ⇌ N-Acetyl-5-Aminosalicylic Acid [periplasm]

148. N-Acetyl-5-Aminosalicylic Acid diffusion extracellular to periplasm
   N-Acetyl-5-Aminosalicylic Acid [extracellular space] ⇌ N-Acetyl-5-Aminosalicylic Acid [periplasm]

149. acetoacetate diffusion extracellular to periplasm
   Acetoacetate [extracellular space] ⇌ Acetoacetate [periplasm]

150. Acetoacetate Transport via Proton Symport, periplasmatic
   Acetoacetate [periplasm] + H+ [periplasm] ⇌ Acetoacetate [cytosol] + H+ [cytosol]

151. acetaldehyde diffusion extracellular to periplasm
   Acetaldehyde [extracellular space] ⇌ Acetaldehyde [periplasm]

152. Acetaldehyde Reversible Transport, periplasmatic
   Acetaldehyde [periplasm] ⇌ Acetaldehyde [cytosol]

153. N-acetyl-D-glucosamine diffusion extracellular to periplasm
   N-acetyl-D-glucosamine [extracellular space] ⇌ N-acetyl-D-glucosamine [periplasm]

154. N-Acetyl-D-glucosamine transport via PEP:Pyr PTS, periplasmatic
   N-acetyl-D-glucosamine [periplasm] + Phosphoenolpyruvate [cytosol] → N-acetyl-D-glucosamine 6-phosphate(2-) [cytosol] + Pyruvate [cytosol]

155. N-Acetylisoniazid permease, periplasmatic
   N-Acetylisoniazid [cytosol] ⇌ N-Acetylisoniazid [periplasm]

156. N-Acetylisoniazid diffusion extracellular to periplasm
   N-Acetylisoniazid [extracellular space] ⇌ N-Acetylisoniazid [periplasm]

157. Acetaminophen glucuronide diffusion extracellular to periplasm
   Acetaminophen glucuronide [extracellular space] ⇌ Acetaminophen glucuronide [periplasm]

158. Glucuronate transport in via proton symport Acetaminophen glucuronide, periplasmatic
   Acetaminophen glucuronide [periplasm] + H+ [periplasm] → Acetaminophen glucuronide [cytosol] + H+ [cytosol]

159. Acetaminophen Glucuronide diffusion extracellular to periplasm
   Acetaminophen Glucuronide [extracellular space] ⇌ Acetaminophen Glucuronide [periplasm]

160. Glucuronate transport in via proton symport Acetaminophen Glucuronide, periplasmatic
   Acetaminophen Glucuronide [periplasm] + H+ [periplasm] → Acetaminophen Glucuronide [cytosol] + H+ [cytosol]

161. beta-glucuronidase reaction product export Acetaminophen, periplasmatic
   acetaminophen/ paracetamol [cytosol] → acetaminophen/ paracetamol [periplasm]

162. acetaminophen/ paracetamol diffusion extracellular to periplasm
   acetaminophen/ paracetamol [extracellular space] ⇌ acetaminophen/ paracetamol [periplasm]

163. Acetyl 4-Aminobenzoylglycine Glucuronide diffusion extracellular to periplasm
   Acetyl 4-Aminobenzoylglycine Glucuronide [extracellular space] ⇌ Acetyl 4-Aminobenzoylglycine Glucuronide [periplasm]

164. Glucuronate transport in via proton symport Acetyl 4-Aminobenzoylglycine Glucuronide, periplasmatic
   Acetyl 4-Aminobenzoylglycine Glucuronide [periplasm] + H+ [periplasm] → Acetyl 4-Aminobenzoylglycine Glucuronide [cytosol] + H+ [cytosol]

165. beta-glucuronidase reaction product export Acetyl 4-Aminobenzoylglycine, periplasmatic
   Acetyl 4-Aminobenzoylglycine [cytosol] → Acetyl 4-Aminobenzoylglycine [periplasm]

166. Acetyl 4-Aminobenzoylglycine diffusion extracellular to periplasm
   Acetyl 4-Aminobenzoylglycine [extracellular space] ⇌ Acetyl 4-Aminobenzoylglycine [periplasm]

167. acetate diffusion extracellular to periplasm
   Acetate [extracellular space] ⇌ Acetate [periplasm]

168. acetate transporter, periplasmatic
   Acetate [periplasm] ⇌ Acetate [cytosol]

169. Adenosine diffusion extracellular to periplasm
   Adenosine [extracellular space] ⇌ Adenosine [periplasm]

170. Adenosine Transport Cnt3, periplasmatic
   Adenosine [periplasm] + H+ [periplasm] ⇌ Adenosine [cytosol] + H+ [cytosol]

171. Adenosylcobalamin diffusion extracellular to periplasm
   Adenosylcobalamin [extracellular space] ⇌ Adenosylcobalamin [periplasm]

172. Adenosylcobalamin transport via ABC system, periplasmatic
   Adenosylcobalamin [periplasm] + ATP [cytosol] + H2O [cytosol] → Adenosylcobalamin [cytosol] + ADP [cytosol] + H+ [cytosol] + phosphate [cytosol]

173. Release of B12 by SIMPle Diffusion, periplasmatic
   Adenosylcobalamin [cytosol] → Adenosylcobalamin [periplasm]

174. 2-Oxoglutarate diffusion extracellular to periplasm
   2-Oxoglutarate [extracellular space] ⇌ 2-Oxoglutarate [periplasm]

175. 2-oxoglutarate reversible transport via symport, periplasmatic
   2-Oxoglutarate [periplasm] + H+ [periplasm] ⇌ 2-Oxoglutarate [cytosol] + H+ [cytosol]

176. L-alanyl-L-aspartate diffusion extracellular to periplasm
   L-alanyl-L-aspartate [extracellular space] ⇌ L-alanyl-L-aspartate [periplasm]

177. L-alanyl-L-aspartate transport via ABC system, periplasmatic
   L-alanyl-L-aspartate [periplasm] + ATP [cytosol] + H2O [cytosol] → ADP [cytosol] + L-alanyl-L-aspartate [cytosol] + H+ [cytosol] + phosphate [cytosol]

178. L-alanyl-L-glutamine diffusion extracellular to periplasm
   L-alanyl-L-glutamine [extracellular space] ⇌ L-alanyl-L-glutamine [periplasm]

179. L-alanyl-L-glutamine transport via ABC system, periplasmatic
   L-alanyl-L-glutamine [periplasm] + ATP [cytosol] + H2O [cytosol] → ADP [cytosol] + L-alanyl-L-glutamine [cytosol] + H+ [cytosol] + phosphate [cytosol]

180. L-alanyl-L-glutamate diffusion extracellular to periplasm
   L-alanyl-L-glutamate [extracellular space] ⇌ L-alanyl-L-glutamate [periplasm]

181. L-alanyl-L-glutamate transport via ABC system, periplasmatic
   L-alanyl-L-glutamate [periplasm] + ATP [cytosol] + H2O [cytosol] → ADP [cytosol] + L-alanyl-L-glutamate [cytosol] + H+ [cytosol] + phosphate [cytosol]

182. L-alanylglycine diffusion extracellular to periplasm
   L-alanylglycine [extracellular space] ⇌ L-alanylglycine [periplasm]

183. L-alanylglycine transport via ABC system, periplasmatic
   L-alanylglycine [periplasm] + ATP [cytosol] + H2O [cytosol] → ADP [cytosol] + L-alanylglycine [cytosol] + H+ [cytosol] + phosphate [cytosol]

184. L-alanyl-L-histidine diffusion extracellular to periplasm
   L-alanyl-L-histidine [extracellular space] ⇌ L-alanyl-L-histidine [periplasm]

185. L-alanyl-L-histidine transport via ABC system, periplasmatic
   L-alanyl-L-histidine [periplasm] + ATP [cytosol] + H2O [cytosol] → ADP [cytosol] + L-alanyl-L-histidine [cytosol] + H+ [cytosol] + phosphate [cytosol]

186. L-alanyl-L-leucine diffusion extracellular to periplasm
   L-alanyl-L-leucine [extracellular space] ⇌ L-alanyl-L-leucine [periplasm]

187. L-alanyl-L-leucine transport via ABC system, periplasmatic
   L-alanyl-L-leucine [periplasm] + ATP [cytosol] + H2O [cytosol] → ADP [cytosol] + L-alanyl-L-leucine [cytosol] + H+ [cytosol] + phosphate [cytosol]

188. L-alanyl-L-threonine diffusion extracellular to periplasm
   L-alanyl-L-threonine [extracellular space] ⇌ L-alanyl-L-threonine [periplasm]

189. L-alanyl-L-threonine transport via ABC system, periplasmatic
   L-alanyl-L-threonine [periplasm] + ATP [cytosol] + H2O [cytosol] → ADP [cytosol] + L-alanyl-L-threonine [cytosol] + H+ [cytosol] + phosphate [cytosol]

190. D-alanine diffusion extracellular to periplasm
   D-alanine [extracellular space] ⇌ D-alanine [periplasm]

191. D-Alanine Transport via Proton Symport, periplasmatic
   D-alanine [periplasm] + H+ [periplasm] ⇌ D-alanine [cytosol] + H+ [cytosol]

192. L-alanine diffusion extracellular to periplasm
   L-alanine [extracellular space] ⇌ L-alanine [periplasm]

193. Transport of Alanine via Pat4, periplasmatic
   L-alanine [periplasm] ⇌ L-alanine [cytosol]

194. L-alanine transport in via proton symport, periplasmatic
   L-alanine [periplasm] + H+ [periplasm] → L-alanine [cytosol] + H+ [cytosol]

195. Allantoin diffusion extracellular to periplasm
   Allantoin [extracellular space] ⇌ Allantoin [periplasm]

196. Allatoin transport in via proton symport, periplasmatic
   Allantoin [periplasm] + H+ [periplasm] ⇌ Allantoin [cytosol] + H+ [cytosol]

197. 4-Hydroxyalprazolam Glucuronide diffusion extracellular to periplasm
   4-Hydroxyalprazolam Glucuronide [extracellular space] ⇌ 4-Hydroxyalprazolam Glucuronide [periplasm]

198. Glucuronate transport in via proton symport 4-Hydroxyalprazolam Glucuronide, periplasmatic
   4-Hydroxyalprazolam Glucuronide [periplasm] + H+ [periplasm] → 4-Hydroxyalprazolam Glucuronide [cytosol] + H+ [cytosol]

199. beta-glucuronidase reaction product export 4-Hydroxyalprazolam, periplasmatic
   4-Hydroxyalprazolam [cytosol] → 4-Hydroxyalprazolam [periplasm]

200. 4-Hydroxyalprazolam diffusion extracellular to periplasm
   4-Hydroxyalprazolam [extracellular space] ⇌ 4-Hydroxyalprazolam [periplasm]

201. Alpha-Hydroxyalprazolam Glucuronide diffusion extracellular to periplasm
   Alpha-Hydroxyalprazolam Glucuronide [extracellular space] ⇌ Alpha-Hydroxyalprazolam Glucuronide [periplasm]

202. Glucuronate transport in via proton symport Alpha-Hydroxyalprazolam Glucuronide, periplasmatic
   Alpha-Hydroxyalprazolam Glucuronide [periplasm] + H+ [periplasm] → Alpha-Hydroxyalprazolam Glucuronide [cytosol] + H+ [cytosol]

203. beta-glucuronidase reaction product export Alpha-Hydroxyalprazolam, periplasmatic
   Alpha-Hydroxyalprazolam [cytosol] → Alpha-Hydroxyalprazolam [periplasm]

204. Alpha-Hydroxyalprazolam diffusion extracellular to periplasm
   Alpha-Hydroxyalprazolam [extracellular space] ⇌ Alpha-Hydroxyalprazolam [periplasm]

205. Desmethylalfentanil Glucuronide (AM14 Glucuronide) diffusion extracellular to periplasm
   Desmethylalfentanil Glucuronide (AM14 Glucuronide) [extracellular space] ⇌ Desmethylalfentanil Glucuronide (AM14 Glucuronide) [periplasm]

206. Glucuronate transport in via proton symport Desmethylalfentanil Glucuronide (AM14 Glucuronide), periplasmatic
   Desmethylalfentanil Glucuronide (AM14 Glucuronide) [periplasm] + H+ [periplasm] → Desmethylalfentanil Glucuronide (AM14 Glucuronide) [cytosol] + H+ [cytosol]

207. beta-glucuronidase reaction product export Desmethylalfentanil (AM14), periplasmatic
   Desmethylalfentanil (AM14) [cytosol] → Desmethylalfentanil (AM14) [periplasm]

208. Desmethylalfentanil (AM14) diffusion extracellular to periplasm
   Desmethylalfentanil (AM14) [extracellular space] ⇌ Desmethylalfentanil (AM14) [periplasm]

209. beta-glucuronidase reaction product export AM1c (cyclosporine), periplasmatic
   AM1c (cyclosporine) [cytosol] → AM1c (cyclosporine) [periplasm]

210. AM1c (cyclosporine) diffusion extracellular to periplasm
   AM1c (cyclosporine) [extracellular space] ⇌ AM1c (cyclosporine) [periplasm]

211. AM1c-glucuronide (cyclosporine) diffusion extracellular to periplasm
   AM1c-glucuronide (cyclosporine) [extracellular space] ⇌ AM1c-glucuronide (cyclosporine) [periplasm]

212. Glucuronate transport in via proton symport AM1c-glucuronide (cyclosporine), periplasmatic
   AM1c-glucuronide (cyclosporine) [periplasm] + H+ [periplasm] → AM1c-glucuronide (cyclosporine) [cytosol] + H+ [cytosol]

213. N-(4-Hydroxyphenyl)Propanamide Glucuronide (AM5 Glucuronide) diffusion extracellular to periplasm
   N-(4-Hydroxyphenyl)Propanamide Glucuronide (AM5 Glucuronide) [extracellular space] ⇌ N-(4-Hydroxyphenyl)Propanamide Glucuronide (AM5 Glucuronide) [periplasm]